toluene degradation to benzoate in an organism or community that the file does not name
Subsystem of MGYG000320354.gff (ParkinsonLab/ChickenGIT_modeling), a genome-scale metabolic model of an organism or community that the file does not name. It holds 6 reactions and 1 gene.
The model file names no subsystems; reactions are grouped by the subsystem or pathway that their identifiers have in BiGG, VMH, KEGG or MetaCyc, so a group may be only a fragment of its pathway.

1. 4-hydroxybenzaldehyde:NAD+ oxidoreductase (rxn00957_c0), EC 1.2.1.28
   H2O + NAD + p-Hydroxybenzaldehyde <=> 2 H+ + NADH + 4-Hydroxybenzoate  (cytosol)
   Genes: MGYG000320354_13_31750_33024
   KEGG R01293; MetaNetX MNXR105209

2. Benzaldehyde:NAD+ oxidoreductase (rxn01032_c0), EC 1.2.1.28
   H2O + NAD + Benzaldehyde <=> 2 H+ + NADH + Benzoate  (cytosol)
   Genes: MGYG000320354_13_31750_33024
   KEGG R01419, R01486; MetaNetX MNXR96365

3. p-Methylbenzaldehyde:NADP+ oxidoreductase (rxn03601_c0), EC 1.2.1.7
   H2O + NADP + p-Tolualdehyde <=> 2 H+ + NADPH + Toluate  (cytosol)
   Genes: MGYG000320354_13_31750_33024
   KEGG R05289; MetaNetX MNXR109459

4. rxn03934 (rxn03934_c0), EC 1.2.1.7
   H2O + NADP + o-Tolualdehyde <=> 2 H+ + NADPH + o-Toluate  (cytosol)
   Genes: MGYG000320354_13_31750_33024
   KEGG R05663; MetaNetX MNXR109745

5. rxn03935 (rxn03935_c0), EC 1.2.1.7
   H2O + NADP + m-Tolualdehyde <=> 2 H+ + NADPH + m-toluate  (cytosol)
   Genes: MGYG000320354_13_31750_33024
   KEGG R05664; MetaNetX MNXR109746

6. 3-hydroxybenzaldehyde:NAD+ oxidoreductase (rxn07482_c0), EC 1.2.1.28
   H2O + NAD + 3-Hydroxybenzaldehyde <=> 2 H+ + NADH + 3-Hydroxybenzoate  (cytosol)
   Genes: MGYG000320354_13_31750_33024
   KEGG R07667; MetaNetX MNXR111262